GMP synthesis in Arabidopsis thaliana
Subsystem of Arnold2014_fum2_Cold_Loopless (HAHerrmann/FluxSamplingCol0Fum2), a genome-scale metabolic model of Arabidopsis thaliana. It holds 3 reactions and 5 genes.

- H+, proton + Adenosine 5-phosphate + H2O, water => Ammonia + Inosine 5-phosphate in the cytosol. AMP deaminase (EC 3.5.4.6), encoded by 2*(FAC1). Closed in the default model.
- Nicotinamide adenine dinucleotide + Inosine 5-phosphate + H2O, water => Xanthosine 5-phosphate + Nicotinamide adenine dinucleotide - reduced in the cytosol. IMP dehydrogenase (EC 1.1.1.205), encoded by AT1G79470 or AT1G16350. Closed in the default model.
- Adenosine triphosphate + Xanthosine 5-phosphate + H2O, water + Glutamine => Guanosine 5-phosphate + Glutamate + H+, proton + Diphosphate, Pyrophosphate + Adenosine 5-phosphate in the cytosol. GMP synthase (EC 6.3.5.2), encoded by AT1G63660. Closed in the default model.

Genes: 2*, FAC1, AT1G79470, AT1G16350, AT1G63660